One subsystem of Model Exported from COBRA Toolbox (emilpaulitz/PCM), a genome-scale metabolic model of an organism or community that the file does not name: 3 reactions and 1 gene.

- [PR010401] Phytyl_diphosphate + 2-Carboxy-1,4-naphthoquinone -> CO2, carbon dioxide + Diphosphate, Pyrophosphate + 2-Phytyl-1,4-naphthoquinone in the chloroplast. phytyl-diphosphate:2-carboxy-1,4-naphthoquinone phytyltransferase (EC 2.5.1.130), no gene assigned. Evidence and GPR from Uniprot or BRENDA
- NADPH + H+, proton + 2-Phytyl-1,4-naphthoquinone <-> NADP+ + Demethylphylloquinol in the chloroplast. NADPH:demethylphylloquinone oxidoreductase (EC 1.6.5.12), encoded by T459_11700.
- S-Adenosylmethionine + Demethylphylloquinol <-> Adenosylhomocysteine + H+, proton + Phylloquinol in the chloroplast. S-adenosyl-L-methionine:2-phytyl-1,4-naphthoquinol C-methyltransferase (EC 2.1.1.329), no gene assigned.

Subsystem: MetaCyc:phylloquinol biosynthesis